Path2Models BMID000000141710: Fatty acid degradation
Organism: Burkholderia phymatum (strain DSM 17167 / STM815)
33 reactions and 124 genes.
The model assigns no subsystems; reactions are grouped by the KEGG pathway of their KEGG reaction, so a group may be only a fragment of its pathway. Arrows are two-way because the pipeline did not curate directions.

1. Palmitoyl-CoA:oxygen 2-oxidoreductase (MNXR54966_i), EC 1.3.3.6, 1.3.8.7, 1.3.8.8, 1.3.8.9, 1.3.99.-, 1.3.99.13, 1.3.99.3
   H(+) + palmitoyl-CoA + FAD <-> H(+) + FADH2 + (E)-hexadec-2-enoyl-CoA  (intracellular)
   Genes: Bphy_1700 or Bphy_1987 or Bphy_5044

2. (S)-3-Hydroxyhexadecanoyl-CoA hydro-lyase (MNXR1871_i), EC 4.2.1.17, 4.2.1.74
   H2O + (E)-hexadec-2-enoyl-CoA <-> (S)-3-hydroxypalmitoyl-CoA  (intracellular)
   Genes: Bphy_0198 or Bphy_2431 or Bphy_2688

3. (S)-3-Hydroxyhexadecanoyl-CoA:NAD+ oxidoreductase (MNXR2906_i), EC 1.1.1.211, 1.1.1.35
   H(+) + NADH(2-) + 3-oxopalmitoyl-CoA(4-) <-> NAD(+) + (S)-3-hydroxypalmitoyl-CoA  (intracellular)
   Genes: Bphy_0386 or Bphy_1028 or Bphy_7224

4. (S)-3-Hydroxybutanoyl-CoA:NAD+ oxidoreductase (MNXR2899_i), EC 1.1.1.157, 1.1.1.211, 1.1.1.35
   H(+) + NADH(2-) + acetoacetyl-CoA(4-) <-> (S)-3-hydroxybutanoyl-CoA(4-) + NAD(+)  (intracellular)
   Genes: Bphy_0386 or Bphy_1028 or Bphy_7224 or Bphy_1983 or Bphy_3284 or Bphy_5650

5. (S)-3-Hydroxybutanoyl-CoA hydro-lyase (MNXR1863_i), EC 4.2.1.-, 4.2.1.116, 4.2.1.17, 4.2.1.55
   H2O + crotonoyl-CoA(4-) <-> (S)-3-hydroxybutanoyl-CoA(4-)  (intracellular)
   Genes: Bphy_0198 or Bphy_2431 or Bphy_2688 or MetaCyc_GI4Z_6494_MONOMER or MetaCyc_GI4Z_6747_MONOMER or MetaCyc_GI4Z_7143_MONOMER or MetaCyc_GI4Z_3248_MONOMER or MetaCyc_GI4Z_3629_MONOMER or MetaCyc_GI4Z_4145_MONOMER or MetaCyc_GI4Z_4915_MONOMER or MetaCyc_GI4Z_4961_MONOMER or MetaCyc_GI4Z_5208_MONOMER or MetaCyc_GI4Z_5209_MONOMER or MetaCyc_GI4Z_5356_MONOMER or MetaCyc_GI4Z_201_MONOMER or MetaCyc_GI4Z_393_MONOMER or MetaCyc_GI4Z_771_MONOMER or MetaCyc_GI4Z_2033_MONOMER or MetaCyc_GI4Z_2481_MONOMER or MetaCyc_GI4Z_2746_MONOMER or MetaCyc_GI4Z_2749_MONOMER

6. (S)-hydroxyhexanoyl-CoA:NAD+ oxidoreductase (MNXR2901_i), EC 1.1.1.211, 1.1.1.35
   H(+) + NADH(2-) + 3-oxohexanoyl-CoA <-> (S)-3-hydroxyhexanoyl-CoA + NAD(+)  (intracellular)
   Genes: Bphy_0386 or Bphy_1028 or Bphy_7224

7. (S)-Hydroxyhexanoyl-CoA hydro-lyase (MNXR1866_i), EC 4.2.1.-, 4.2.1.17, 4.2.1.74
   H2O + trans-hex-2-enoyl-CoA <-> (S)-3-hydroxyhexanoyl-CoA  (intracellular)
   Genes: Bphy_0198 or Bphy_2431 or Bphy_2688

8. (S)-hydroxyoctanoyl-CoA:NAD+ oxidoreductase (MNXR2902_i), EC 1.1.1.211, 1.1.1.35
   H(+) + NADH(2-) + 3-oxooctanoyl-CoA <-> (S)-3-hydroxyoctanoyl-CoA + NAD(+)  (intracellular)
   Genes: Bphy_0386 or Bphy_1028 or Bphy_7224

9. (S)-Hydroxyoctanoyl-CoA hydro-lyase (MNXR1867_i), EC 4.2.1.17, 4.2.1.74
   H2O + trans-oct-2-enoyl-CoA <-> (S)-3-hydroxyoctanoyl-CoA  (intracellular)
   Genes: Bphy_0198 or Bphy_2431 or Bphy_2688

10. (S)-hydroxydecanoyl-CoA:NAD+ oxidoreductase (MNXR2903_i), EC 1.1.1.211, 1.1.1.35
   H(+) + NADH(2-) + 3-oxodecanoyl-CoA <-> (S)-3-hydroxydecanoyl-CoA + NAD(+)  (intracellular)
   Genes: Bphy_0386 or Bphy_1028 or Bphy_7224

11. (S)-Hydroxydecanoyl-CoA hydro-lyase (MNXR1868_i), EC 4.2.1.17, 4.2.1.74
   H2O + trans-dec-2-enoyl-CoA <-> (S)-3-hydroxydecanoyl-CoA  (intracellular)
   Genes: Bphy_0198 or Bphy_2431 or Bphy_2688 or MetaCyc_GI4Z_6494_MONOMER or MetaCyc_GI4Z_6747_MONOMER or MetaCyc_GI4Z_7143_MONOMER or MetaCyc_GI4Z_3248_MONOMER or MetaCyc_GI4Z_3629_MONOMER or MetaCyc_GI4Z_4145_MONOMER or MetaCyc_GI4Z_4915_MONOMER or MetaCyc_GI4Z_4961_MONOMER or MetaCyc_GI4Z_5208_MONOMER or MetaCyc_GI4Z_5209_MONOMER or MetaCyc_GI4Z_5356_MONOMER or MetaCyc_GI4Z_201_MONOMER or MetaCyc_GI4Z_393_MONOMER or MetaCyc_GI4Z_771_MONOMER or MetaCyc_GI4Z_2033_MONOMER or MetaCyc_GI4Z_2481_MONOMER or MetaCyc_GI4Z_2746_MONOMER or MetaCyc_GI4Z_2749_MONOMER

12. (S)-3-hydroxydodecanoyl-CoA:NAD+ oxidoreductase (MNXR2904_i), EC 1.1.1.211, 1.1.1.35
   H(+) + NADH(2-) + 3-oxolauroyl-CoA <-> (S)-3-hydroxylauroyl-CoA + NAD(+)  (intracellular)
   Genes: Bphy_0386 or Bphy_1028 or Bphy_7224

13. (S)-3-Hydroxydodecanoyl-CoA hydro-lyase (MNXR1869_i), EC 4.2.1.17, 4.2.1.74
   H2O + trans-dodec-2-enoyl-CoA(4-) <-> (S)-3-hydroxylauroyl-CoA  (intracellular)
   Genes: Bphy_0198 or Bphy_2431 or Bphy_2688

14. primary_alcohol:NAD+ oxidoreductase (MNXR5765_i), EC 1.1.1.1, 1.1.1.71
   H(+) + NADH(2-) + aldehyde <-> NAD(+) + a primary alcohol  (intracellular)
   Genes: Bphy_0483 or Bphy_5774 or Bphy_5870 or MetaCyc_GI4Z_5853_MONOMER or MetaCyc_GI4Z_5895_MONOMER or MetaCyc_GI4Z_5949_MONOMER or MetaCyc_GI4Z_6419_MONOMER or MetaCyc_GI4Z_6458_MONOMER or MetaCyc_GI4Z_6508_MONOMER or MetaCyc_GI4Z_6512_MONOMER or MetaCyc_GI4Z_6740_MONOMER or MetaCyc_GI4Z_6902_MONOMER or MetaCyc_GI4Z_6930_MONOMER or MetaCyc_GI4Z_7253_MONOMER or MetaCyc_GI4Z_3394_MONOMER or MetaCyc_GI4Z_4169_MONOMER or MetaCyc_GI4Z_4240_MONOMER or MetaCyc_GI4Z_4625_MONOMER or MetaCyc_GI4Z_4827_MONOMER or MetaCyc_GI4Z_4875_MONOMER or MetaCyc_GI4Z_4942_MONOMER or MetaCyc_GI4Z_4967_MONOMER or MetaCyc_GI4Z_4984_MONOMER or MetaCyc_GI4Z_5004_MONOMER or MetaCyc_GI4Z_5320_MONOMER or MetaCyc_GI4Z_509_MONOMER or MetaCyc_GI4Z_981_MONOMER or MetaCyc_GI4Z_1007_MONOMER or MetaCyc_GI4Z_1063_MONOMER or MetaCyc_GI4Z_2110_MONOMER or MetaCyc_GI4Z_2409_MONOMER or MetaCyc_GI4Z_3156_MONOMER or MetaCyc_GI4Z_1649_MONOMER

15. (S)-3-Hydroxytetradecanoyl-CoA:NAD+ oxidoreductase (MNXR2905_i), EC 1.1.1.211, 1.1.1.35
   H(+) + NADH(2-) + 3-oxotetradecanoyl-CoA <-> (S)-3-hydroxytetradecanoyl-CoA + NAD(+)  (intracellular)
   Genes: Bphy_0386 or Bphy_1028 or Bphy_7224

16. (S)-3-Hydroxytetradecanoyl-CoA hydro-lyase (MNXR1870_i), EC 4.2.1.17, 4.2.1.74
   H2O + trans-tetradec-2-enoyl-CoA <-> (S)-3-hydroxytetradecanoyl-CoA  (intracellular)
   Genes: Bphy_0198 or Bphy_2431 or Bphy_2688

17. Aldehyde:NAD+ oxidoreductase (MNXR5569_i), EC 1.2.1.3, 1.2.1.5
   H2O + aldehyde + NAD(+) <-> 2 H(+) + NADH(2-) + fatty acid anion  (intracellular)
   Genes: Bphy_0010 or Bphy_2174 or Bphy_3885 or Bphy_4653 or Bphy_4949 or Bphy_5796 or Bphy_6577 or Bphy_6831 or MetaCyc_GI4Z_7484_MONOMER or MetaCyc_GI4Z_5875_MONOMER or MetaCyc_GI4Z_6236_MONOMER or MetaCyc_GI4Z_6296_MONOMER or MetaCyc_GI4Z_6604_MONOMER or MetaCyc_GI4Z_6650_MONOMER or MetaCyc_GI4Z_6655_MONOMER or MetaCyc_GI4Z_6672_MONOMER or MetaCyc_GI4Z_6791_MONOMER or MetaCyc_GI4Z_6897_MONOMER or MetaCyc_GI4Z_6909_MONOMER or MetaCyc_GI4Z_6918_MONOMER or MetaCyc_GI4Z_6920_MONOMER or MetaCyc_GI4Z_6929_MONOMER or MetaCyc_GI4Z_6942_MONOMER or MetaCyc_GI4Z_3267_MONOMER or MetaCyc_GI4Z_3636_MONOMER or MetaCyc_GI4Z_3776_MONOMER or MetaCyc_GI4Z_3933_MONOMER or MetaCyc_GI4Z_3959_MONOMER or MetaCyc_GI4Z_4315_MONOMER or MetaCyc_GI4Z_4515_MONOMER or MetaCyc_GI4Z_4727_MONOMER or MetaCyc_GI4Z_4774_MONOMER or MetaCyc_GI4Z_4910_MONOMER or MetaCyc_GI4Z_5023_MONOMER or MetaCyc_GI4Z_5518_MONOMER or MetaCyc_GI4Z_10_MONOMER or MetaCyc_GI4Z_1315_MONOMER or MetaCyc_GI4Z_2133_MONOMER or MetaCyc_GI4Z_2224_MONOMER or MetaCyc_GI4Z_5701_MONOMER or MetaCyc_GI4Z_3889_MONOMER

18. rubredoxin:NAD+ oxidoreductase (MNXR20782_i), EC 1.18.1.1, 1.18.1.3, 1.18.1.4
   H(+) + 2 a reduced rubredoxin + NAD(+) <-> NADH(2-) + 2 an oxidized rubredoxin  (intracellular)
   Genes: Bphy_4243 or Bphy_6979

19. Decanoyl-CoA:(acceptor) 2,3-oxidoreductase (MNXR54963_i), EC 1.3.3.6, 1.3.8.7, 1.3.8.8, 1.3.99.-, 1.3.99.13, 1.3.99.3
   H(+) + FADH2 + trans-dec-2-enoyl-CoA <-> H(+) + decanoyl-CoA + FAD  (intracellular)
   Genes: Bphy_1700 or Bphy_1987 or Bphy_5044

20. Decanoyl-CoA:acetyl-CoA C-acyltransferase (MNXR346_i), EC 2.3.1.155, 2.3.1.16, 2.3.1.9
   CoA + 3-oxolauroyl-CoA <-> acetyl-CoA(4-) + decanoyl-CoA  (intracellular)
   Genes: Bphy_0387 or Bphy_3767

21. butanoyl-CoA:acetyl-CoA C-butanoyltransferase (MNXR343_i), EC 2.3.1.155, 2.3.1.16, 2.3.1.9
   CoA + 3-oxohexanoyl-CoA <-> acetyl-CoA(4-) + butanoyl-CoA  (intracellular)
   Genes: Bphy_0178 or Bphy_0970 or Bphy_0975 or Bphy_1030 or Bphy_1703 or Bphy_4497 or Bphy_4922 or Bphy_4941 or Bphy_0387 or Bphy_3767

22. Hexanoyl-CoA:acetyl-CoA C-acyltransferase (MNXR344_i), EC 2.3.1.155, 2.3.1.16, 2.3.1.9
   CoA + 3-oxooctanoyl-CoA <-> acetyl-CoA(4-) + hexanoyl-CoA  (intracellular)
   Genes: Bphy_0387 or Bphy_3767

23. Octanoyl-CoA:acetyl-CoA C-acyltransferase (MNXR345_i), EC 2.3.1.155, 2.3.1.16, 2.3.1.9
   CoA + 3-oxodecanoyl-CoA <-> acetyl-CoA(4-) + octanoyl-CoA(4-)  (intracellular)
   Genes: Bphy_0387 or Bphy_3767

24. Lauroyl-CoA:acetyl-CoA C-acyltransferase (MNXR347_i), EC 2.3.1.155, 2.3.1.16, 2.3.1.9
   CoA + 3-oxotetradecanoyl-CoA <-> acetyl-CoA(4-) + lauroyl-CoA(4-)  (intracellular)
   Genes: Bphy_0387 or Bphy_3767

25. myristoyl-CoA:acetylCoA C-myristoyltransferase (MNXR348_i), EC 2.3.1.155, 2.3.1.16, 2.3.1.9
   CoA + 3-oxopalmitoyl-CoA(4-) <-> acetyl-CoA(4-) + myristoyl-CoA(4-)  (intracellular)
   Genes: Bphy_0387 or Bphy_3767

26. Acetyl-CoA:acetyl-CoA C-acetyltransferase (MNXR341_i), EC 2.3.1.16, 2.3.1.9
   CoA + acetoacetyl-CoA(4-) <-> 2 acetyl-CoA(4-)  (intracellular)
   Genes: Bphy_0178 or Bphy_0970 or Bphy_0975 or Bphy_1030 or Bphy_1703 or Bphy_4497 or Bphy_4922 or Bphy_4941

27. Tetradecanoyl-CoA:(acceptor) 2,3-oxidoreductase (MNXR54965_i), EC 1.3.3.6, 1.3.8.7, 1.3.8.8, 1.3.8.9, 1.3.99.-, 1.3.99.13, 1.3.99.3
   H(+) + myristoyl-CoA(4-) + FAD <-> H(+) + FADH2 + trans-tetradec-2-enoyl-CoA  (intracellular)
   Genes: Bphy_1700 or Bphy_1987 or Bphy_5044

28. Lauroyl-CoA:(acceptor) 2,3-oxidoreductase (MNXR54964_i), EC 1.3.3.6, 1.3.8.7, 1.3.8.8, 1.3.99.-, 1.3.99.13, 1.3.99.3
   H(+) + lauroyl-CoA(4-) + FAD <-> H(+) + FADH2 + trans-dodec-2-enoyl-CoA(4-)  (intracellular)
   Genes: Bphy_1700 or Bphy_1987 or Bphy_5044

29. Octanoyl-CoA:oxygen 2-oxidoreductase (MNXR54962_i), EC 1.3.3.6, 1.3.8.7, 1.3.8.8, 1.3.99.-, 1.3.99.13, 1.3.99.3
   H(+) + octanoyl-CoA(4-) + FAD <-> H(+) + FADH2 + trans-oct-2-enoyl-CoA  (intracellular)
   Genes: Bphy_1700 or Bphy_1987 or Bphy_5044

30. Hexanoyl-CoA:(acceptor) 2,3-oxidoreductase (MNXR54961_i), EC 1.3.3.6, 1.3.8.1, 1.3.8.7, 1.3.8.8, 1.3.99.-, 1.3.99.13, 1.3.99.2, 1.3.99.3
   H(+) + FADH2 + trans-hex-2-enoyl-CoA <-> H(+) + hexanoyl-CoA + FAD  (intracellular)
   Genes: Bphy_1700 or Bphy_1987 or Bphy_5044

31. Butanoyl-CoA:oxygen 2-oxidoreductase (MNXR54960_i), EC 1.3.3.6, 1.3.8.1, 1.3.8.7, 1.3.99.-, 1.3.99.2, 1.3.99.3
   H(+) + crotonoyl-CoA(4-) + FADH2 <-> H(+) + butanoyl-CoA + FAD  (intracellular)
   Genes: Bphy_1700 or Bphy_1987 or Bphy_5044

32. Glutaryl-CoA:(acceptor) 2,3-oxidoreductase (decarboxylating) (MNXR55598_i), EC 1.3.8.6, 1.3.99.7
   H(+) + CO(2) + crotonoyl-CoA(4-) + FADH2 <-> 2 H(+) + glutaryl-CoA(5-) + FAD  (intracellular)
   Genes: Bphy_2438

33. Palmitate:CoA ligase (AMP-forming) (MNXR2003_i), EC 6.2.1.12, 6.2.1.3
   diphosphate(3-) + AMP + palmitoyl-CoA <-> palmitate + CoA + ATP  (intracellular)
   Genes: Bphy_1704 or Bphy_2685 or Bphy_4871 or Bphy_5806 or MetaCyc_GI4Z_4995_MONOMER or MetaCyc_GI4Z_1053_MONOMER or MetaCyc_GI4Z_2738_MONOMER

Genes: Bphy_1700, Bphy_1987, Bphy_5044, Bphy_0386, Bphy_1028, Bphy_7224, Bphy_1983, Bphy_3284, Bphy_5650, Bphy_0198, Bphy_2431, Bphy_2688, MetaCyc_GI4Z_6494_MONOMER, MetaCyc_GI4Z_6747_MONOMER, MetaCyc_GI4Z_7143_MONOMER, MetaCyc_GI4Z_3248_MONOMER, MetaCyc_GI4Z_3629_MONOMER, MetaCyc_GI4Z_4145_MONOMER, MetaCyc_GI4Z_4915_MONOMER, MetaCyc_GI4Z_4961_MONOMER, MetaCyc_GI4Z_5208_MONOMER, MetaCyc_GI4Z_5209_MONOMER, MetaCyc_GI4Z_5356_MONOMER, MetaCyc_GI4Z_201_MONOMER, MetaCyc_GI4Z_393_MONOMER, MetaCyc_GI4Z_771_MONOMER, MetaCyc_GI4Z_2033_MONOMER, MetaCyc_GI4Z_2481_MONOMER, MetaCyc_GI4Z_2746_MONOMER, MetaCyc_GI4Z_2749_MONOMER, Bphy_0178, Bphy_0970, Bphy_0975, Bphy_1030, Bphy_1703, Bphy_4497, Bphy_4922, Bphy_4941, Bphy_0387, Bphy_3767, Bphy_0483, Bphy_5774, Bphy_5870, MetaCyc_GI4Z_5853_MONOMER, MetaCyc_GI4Z_5895_MONOMER, MetaCyc_GI4Z_5949_MONOMER, MetaCyc_GI4Z_6419_MONOMER, MetaCyc_GI4Z_6458_MONOMER, MetaCyc_GI4Z_6508_MONOMER, MetaCyc_GI4Z_6512_MONOMER, MetaCyc_GI4Z_6740_MONOMER, MetaCyc_GI4Z_6902_MONOMER, MetaCyc_GI4Z_6930_MONOMER, MetaCyc_GI4Z_7253_MONOMER, MetaCyc_GI4Z_3394_MONOMER, MetaCyc_GI4Z_4169_MONOMER, MetaCyc_GI4Z_4240_MONOMER, MetaCyc_GI4Z_4625_MONOMER, MetaCyc_GI4Z_4827_MONOMER, MetaCyc_GI4Z_4875_MONOMER, MetaCyc_GI4Z_4942_MONOMER, MetaCyc_GI4Z_4967_MONOMER, MetaCyc_GI4Z_4984_MONOMER, MetaCyc_GI4Z_5004_MONOMER, MetaCyc_GI4Z_5320_MONOMER, MetaCyc_GI4Z_509_MONOMER, MetaCyc_GI4Z_981_MONOMER, MetaCyc_GI4Z_1007_MONOMER, MetaCyc_GI4Z_1063_MONOMER, MetaCyc_GI4Z_2110_MONOMER, MetaCyc_GI4Z_2409_MONOMER, MetaCyc_GI4Z_3156_MONOMER, MetaCyc_GI4Z_1649_MONOMER, Bphy_2438, Bphy_0010, Bphy_2174, Bphy_3885, Bphy_4653, Bphy_4949, Bphy_5796, Bphy_6577, Bphy_6831, MetaCyc_GI4Z_7484_MONOMER, MetaCyc_GI4Z_5875_MONOMER, MetaCyc_GI4Z_6236_MONOMER, MetaCyc_GI4Z_6296_MONOMER, MetaCyc_GI4Z_6604_MONOMER, MetaCyc_GI4Z_6650_MONOMER, MetaCyc_GI4Z_6655_MONOMER, MetaCyc_GI4Z_6672_MONOMER, MetaCyc_GI4Z_6791_MONOMER, MetaCyc_GI4Z_6897_MONOMER, MetaCyc_GI4Z_6909_MONOMER, MetaCyc_GI4Z_6918_MONOMER, MetaCyc_GI4Z_6920_MONOMER, MetaCyc_GI4Z_6929_MONOMER, MetaCyc_GI4Z_6942_MONOMER, MetaCyc_GI4Z_3267_MONOMER, MetaCyc_GI4Z_3636_MONOMER, MetaCyc_GI4Z_3776_MONOMER, MetaCyc_GI4Z_3933_MONOMER, MetaCyc_GI4Z_3959_MONOMER, MetaCyc_GI4Z_4315_MONOMER, MetaCyc_GI4Z_4515_MONOMER, MetaCyc_GI4Z_4727_MONOMER, MetaCyc_GI4Z_4774_MONOMER, MetaCyc_GI4Z_4910_MONOMER, MetaCyc_GI4Z_5023_MONOMER, MetaCyc_GI4Z_5518_MONOMER, MetaCyc_GI4Z_10_MONOMER, MetaCyc_GI4Z_1315_MONOMER, MetaCyc_GI4Z_2133_MONOMER, MetaCyc_GI4Z_2224_MONOMER, MetaCyc_GI4Z_5701_MONOMER, MetaCyc_GI4Z_3889_MONOMER, Bphy_1704, Bphy_2685, Bphy_4871, Bphy_5806, MetaCyc_GI4Z_4995_MONOMER, MetaCyc_GI4Z_1053_MONOMER, MetaCyc_GI4Z_2738_MONOMER, Bphy_4243, Bphy_6979